Pathway: Base excision repair - Hymenobacter sp. DG25A
KEGG pathway hye03410
Organism: Hymenobacter sp. DG25A (Prokaryotes > Bacteria > Bacteroidota > Hymenobacter)
Derived from the reference map by orthology, which does not show that the pathway is active here.
Class: Genetic Information Processing > Replication and repair

[Genes]
* AM218_01840: endonuclease III [K10773; EC 3.2.2.-, 4.2.99.18]
* AM218_10845: Fe-S cluster assembly protein HesB [K10773; EC 3.2.2.-, 4.2.99.18]
* AM218_12280: endonuclease III [K10773; EC 3.2.2.-, 4.2.99.18]
* AM218_02845: uracil-DNA glycosylase [K03648; EC 3.2.2.27]
* AM218_12315: adenine glycosylase [K03575; EC 3.2.2.31]
* AM218_00695: 3-methyladenine DNA glycosylase [K03652; EC 3.2.2.21]
* AM218_04985: hypothetical protein [K10563; EC 3.2.2.23, 4.2.99.18]
* AM218_03745: Fe-S cluster assembly protein HesB [K01247; EC 3.2.2.21]
* AM218_14220: exodeoxyribonuclease III [K01142; EC 3.1.11.2]
* AM218_13035: DNA polymerase I [K02335; EC 2.7.7.7]
* AM218_14035: recombinase RecJ [K07462; EC 3.1.-.-]
